Cardiolipin Biosynthesis CL(i-14:0/17:0/17:0/a-25:0) (SMP0690757)

Organism: Rattus norvegicus
Category: Metabolite Pathway / Metabolic
Propagated by homology from SMP0237393

Description
Cardiolipin (CL) is an important component of the inner mitochondrial membrane where it constitutes about 20% of the total lipid composition. It is essential for the optimal function of numerous enzymes that are involved in mitochondrial energy metabolism (Wikipedia). Cardiolipin biosynthesis occurs mainly in the mitochondria, but there also exists an alternative synthesis route for CDP-diacylglycerol that takes place in the endoplasmic reticulum. This second route may supplement this pathway. All membrane-localized enzymes are coloured dark green in the image. First, dihydroxyacetone phosphate (or glycerone phosphate) from glycolysis is used by the cytosolic enzyme glycerol-3-phosphate dehydrogenase [NAD(+)] to synthesize sn-glycerol 3-phosphate. Second, the mitochondrial outer membrane enzyme glycerol-3-phosphate acyltransferase esterifies an acyl-group to the sn-1 position of sn-glycerol 3-phosphate to form 1-acyl-sn-glycerol 3-phosphate (lysophosphatidic acid or LPA). Third, the enzyme 1-acyl-sn-glycerol-3-phosphate acyltransferase converts LPA into phosphatidic acid (PA or 1,2-diacyl-sn-glycerol 3-phosphate) by esterifying an acyl-group to the sn-2 position of the glycerol backbone. PA is then transferred to the inner mitochondrial membrane to continue cardiolipin synthesis. Fourth, magnesium-dependent phosphatidate cytidylyltransferase catalyzes the conversion of PA into CDP-diacylglycerol. Fifth, CDP-diacylglycerol--glycerol-3-phosphate 3-phosphatidyltransferase synthesizes phosphatidylglycerophosphate (PGP). Sixth, phosphatidylglycerophosphatase and protein-tyrosine phosphatase dephosphorylates PGP to form phosphatidylglycerol (PG). Last, cardiolipin synthase catalyzes the synthesis of cardiolipin by transferring a phosphatidyl group from a second CDP-diacylglycerol to PG. It requires a divalent metal cation cofactor.

References
PMID 15057822, PMID 22673903, PMID 15489334, PMID 15632090